One subsystem of AGORA2 Cutibacterium acnes HL097PA1, a genome-scale metabolic model of Cutibacterium acnes HL097PA1, version 2.01: 11 reactions and 9 genes.

- N6-(1,2-Dicarboxyethyl)-AMP ⇌ AMP + Fumarate in the cytosol. adenylsuccinate lyase (EC 4.3.2.2), no gene assigned. Rhea 16856; KEGG R01083; MetaNetX MNXR95493.
- (S)-2-[5-Amino-1-(5-phospho-D-ribosyl)imidazole-4-carboxamido]succinate ⇌ 5-Amino-1-(5-Phospho-D-ribosyl)imidazole-4-carboxamide + Fumarate in the cytosol. adenylosuccinate lyase (EC 4.3.2.2), no gene assigned. MetaNetX MNXR95494.
- 10-Formyltetrahydrofolate + 5-Amino-1-(5-Phospho-D-ribosyl)imidazole-4-carboxamide ⇌ 5-Formamido-1-(5-phospho-D-ribosyl)imidazole-4-carboxamide + 5,6,7,8-Tetrahydrofolate in the cytosol. Phosphoribosylaminoimidazolecarboxamide Formyltransferase (EC 2.1.2.3), encoded by 765064.3.1495_12.peg. Rhea 22195; KEGG R04560; MetaNetX MNXR95639.
- Water + IMP ⇌ 5-Formamido-1-(5-phospho-D-ribosyl)imidazole-4-carboxamide in the cytosol. IMP Cyclohydrolase (EC 2.1.2.3, 3.5.4.10), encoded by 765064.3.1495_12.peg. Rhea 18448; KEGG R01127; MetaNetX MNXR100783.
- L-glutamine + Water + 5-Phospho-alpha-D-ribose 1-diphosphate → L-glutamate + Diphosphate + 5-Phospho-beta-D-ribosylamine in the cytosol. Glutamine Phosphoribosyldiphosphate Amidotransferase (EC 2.4.2.14), encoded by 765064.3.1285.peg. Rhea 14908; KEGG R01072; MetaNetX MNXR100287.
- ATP + Glycine + 5-Phospho-beta-D-ribosylamine → ADP + N1-(5-Phospho-D-ribosyl)glycinamide + proton + hydrogenphosphate in the cytosol. phosphoribosylglycinamide synthetase (EC 6.3.4.13), encoded by 765064.3.9.peg. MetaNetX MNXR69784.
- 10-Formyltetrahydrofolate + N1-(5-Phospho-D-ribosyl)glycinamide → N2-Formyl-N1-(5-phospho-D-ribosyl)glycinamide + proton + 5,6,7,8-Tetrahydrofolate in the cytosol. phosphoribosylglycinamide formyltransferase, irreversible (EC 2.1.2.2), encoded by 765064.3.1494_3.peg. MetaNetX MNXR2551.
- ATP + N2-Formyl-N1-(5-phospho-D-ribosyl)glycinamide + L-glutamine + Water → ADP + 2-(Formamido)-N1-(5-phospho-D-ribosyl)acetamidine + L-glutamate + proton + hydrogenphosphate in the cytosol. Phosphoribosylformylglycinamidine Synthase (EC 6.3.5.3), encoded by 765064.3.3_6.peg. MetaNetX MNXR103165.
- ATP + 2-(Formamido)-N1-(5-phospho-D-ribosyl)acetamidine → ADP + 5-amino-1-(5-phospho-D-ribosyl)imidazole + 2 proton + hydrogenphosphate in the cytosol. phosphoribosylaminoimidazole synthase (EC 6.3.3.1), encoded by 765064.3.1286_8.peg. MetaNetX MNXR103157.
- 5-amino-1-(5-phospho-D-ribosyl)imidazole + ATP + Bicarbonate → 5-amino-1-(5-phospho-D-ribosyl)imidazole-4-carboxylate + ADP + proton + hydrogenphosphate in the cytosol. Phosphoribosylaminoimidazole carboxylase (EC 4.1.1.21), encoded by 765064.3.1542_9.peg or 765064.3.1543_22.peg. MetaNetX MNXR79878.
- 5-amino-1-(5-phospho-D-ribosyl)imidazole-4-carboxylate + L-aspartate + ATP → (S)-2-[5-Amino-1-(5-phospho-D-ribosyl)imidazole-4-carboxamido]succinate + ADP + proton + hydrogenphosphate in the cytosol. phosphoribosylaminoimidazolesuccinocarboxamide synthase (EC 6.3.2.6), encoded by 765064.3.4_10.peg. MetaNetX MNXR103158.

Subsystem: Purine synthesis